One subsystem of Proteus mirabilis ATCC 35198 (AlGepe/BioDataAnalysis), a genome-scale metabolic model of Proteus penneri ATCC 35198: 30 reactions and 37 genes.

reaction | equation | compartment | EC | gene rule | PMID
3-deoxy-D-manno-octulosonic-acid 8-phosphate synthease, reversible | H2O + D-Arabinose 5-phosphate + Phosphoenolpyruvate <=> phosphate + 3-Deoxy-D-manno-octulosonate 8-phosphate | cytosol | 2.5.1.55 | g.1703.peg.2112 | -
3-deoxy-manno-octulosonate-8-phosphatase | H2O + 3-Deoxy-D-manno-octulosonate 8-phosphate => phosphate + 3-Deoxy-D-manno-2-octulosonate | cytosol | 3.1.3.45 | g.1703.peg.1932 | -
3-deoxy-manno-octulosonate cytidylyltransferase | CTP + 3-Deoxy-D-manno-2-octulosonate => Diphosphate + CMP-3-deoxy-D-manno-octulosonate | cytosol | 2.7.7.38 | g.1703.peg.3910 or g.1703.peg.2512 or g.1703.peg.84 or g.1703.peg.2940 | -
3-deoxy-D-manno-octulosonic acid transferase | CMP-3-deoxy-D-manno-octulosonate + KDO-lipid IV(A) <=> H+ + CMP + KDO(2)-lipid IV(A) | cytosol | 2.4.99.13 | g.1703.peg.603 or g.1703.peg.693 | -
Endotoxin Synthesis (lauroyl transferase) | Dodecanoyl-ACP (n-C12:0ACP) + KDO(2)-lipid IV(A) => acyl carrier protein + KDO(2)-lipid IV(A) with laurate | cytosol | 2.3.1.- | g.1703.peg.1698 or g.1703.peg.3997 or g.1703.peg.1321 | -
Endotoxin Synthesis (myristoyl transferase) | Myristoyl-ACP (n-C14:0ACP) + KDO(2)-lipid IV(A) with laurate => acyl carrier protein + KDO(2)-lipid (A) | cytosol | 2.3.1.- | g.1703.peg.2703 | -
heptosyltransferase I (LPS core synthesis) | ADP-L-glycero-D-manno-heptose + KDO(2)-lipid (A) => H+ + ADP + heptosyl-kdo2-lipidA | cytosol | 2.4.1.- | g.1703.peg.417 or g.1703.peg.11 or g.1703.peg.710 | -
heptosyltransferase II (LPS core synthesis) | ADP-L-glycero-D-manno-heptose + heptosyl-kdo2-lipidA => H+ + ADP + heptosyl-heptosyl-kdo2-lipidA | cytosol | 2.4.1.- | g.1703.peg.341 or g.1703.peg.139 or g.1703.peg.724 or g.1703.peg.269 | -
LPS heptose kinase I (LPS core synthesis) | ATP + heptosyl-heptosyl-kdo2-lipidA => H+ + ADP + phospho-heptosyl-heptosyl-kdo2-lipidA | cytosol | 2.7.1.166 | unknown gene | -
heptosyltransferase III (LPS core synthesis) | ADP-L-glycero-D-manno-heptose + phospho-heptosyl-heptosyl-kdo2-lipidA => H+ + ADP + heptosyl-phospho-heptosyl-heptosyl-kdo2-lipidA | cytosol | 2.4.1.- | g.1703.peg.913 | -
LPS heptose kinase II (LPS core synthesis) | ATP + heptosyl-phospho-heptosyl-heptosyl-kdo2-lipidA => H+ + ADP + phospho-heptosyl-phospho-heptosyl-heptosyl-kdo2-lipidA | cytosol | 2.7.1.167 | unknown gene | -
3-deoxy-D-manno-octulosonic acid transferase III (LPS core biosynthesis) | CMP-3-deoxy-D-manno-octulosonate + phospho-heptosyl-phospho-heptosyl-heptosyl-kdo2-lipidA => H+ + CMP + kdo-phospho-heptosyl-phospho-heptosyl-heptosyl-kdo2-lipidA | cytosol | 2.4.99.12 | unknown gene | -
rhamnosyltransferase I (LPS core biosynthesis) | kdo-phospho-heptosyl-phospho-heptosyl-heptosyl-kdo2-lipidA + dTDP-L-rhamnose => H+ + dTDP + inner core oligosaccharide lipid A (E coli) | cytosol | 2.4.1.- | unknown gene | -
glucosyltransferase I (LPS core synthesis) | UDPglucose + inner core oligosaccharide lipid A (E coli) => H+ + UDP + glucosyl-inner core oligosaccharide lipid A | cytosol | 2.4.1.- | g.1703.peg.205 or g.1703.peg.91 or g.1703.peg.765 | -
galactosyltransferase I (LPS core synthesis) | glucosyl-inner core oligosaccharide lipid A + UDPglucose => H+ + UDP + galactosyl-glucosyl-inner core oligosaccharide lipid A | cytosol | 2.4.1.- | g.1703.peg.325 | -
glucosyltransferase II (LPS core synthesis) | UDPglucose + galactosyl-glucosyl-inner core oligosaccharide lipid A => H+ + UDP + glucosyl-galactosyl-glucosyl-inner core oligosaccharide lipid A | cytosol | 2.4.1.- | unknown gene | -
glucosyltransferase III (LPS core synthesis) | UDPglucose + glucosyl-galactosyl-glucosyl-inner core oligosaccharide lipid A => H+ + UDP + glucosyl-glucosyl-galactosyl-glucosyl-inner core oligosaccharide lipid A | cytosol | 2.4.1.- | unknown gene | -
heptosyltransferase IV (LPS core synthesis) | ADP-L-glycero-D-manno-heptose + glucosyl-glucosyl-galactosyl-glucosyl-inner core oligosaccharide lipid A => H+ + ADP + core oligosaccharide lipid A | cytosol | 2.4.1.56 | g.1703.peg.483 | -
3-deoxy-D-manno-octulosonic acid transferase | CMP-3-deoxy-D-manno-octulosonate + 2,3,23-Tetrakis(beta-hydroxymyristoyl)-D-glucosaminyl-1,6-beta-D-glucosamine 1,4-bisphosphate => H+ + KDO-lipid IV(A) + CMP | cytosol | 2.4.99.12 | g.1703.peg.693 or g.1703.peg.603 | -
sedoheptulose 7-phosphate isomerase (reversible) | Sedoheptulose 7-phosphate <=> D-Glycero-D-manno-heptose 7-phosphate | cytosol | 5.3.1.- | unknown gene | -
D-glycero-D-manno-heptose 7-phosphate kinase | ATP + D-Glycero-D-manno-heptose 7-phosphate => H+ + ADP + D-Glycero-D-manno-heptose 1,7-bisphosphate | cytosol | 2.7.1.167, 2.7.7.70 | unknown gene | -
D-glycero-D-manno-heptose 1,7-bisphosphate phosphatase | H2O + D-Glycero-D-manno-heptose 1,7-bisphosphate => phosphate + D-Glycero-D-manno-heptose 1-phosphate | cytosol | 3.1.3.82, 3.1.3.83 | g.1703.peg.2286 | -
D-glycero-D-manno-hepose 1-phosphate adenyltransferase | H+ + ATP + D-Glycero-D-manno-heptose 1-phosphate => Diphosphate + ADP-D-glycero-D-manno-heptose | cytosol | 2.7.1.167, 2.7.7.70 | unknown gene | -
ADP-D-glycero-D-manno-heptose epimerase | ADP-D-glycero-D-manno-heptose => ADP-L-glycero-D-manno-heptose | cytosol | 5.1.3.20 | g.1703.peg.447 | -
dTDP-4-dehydrorhamnose reductase, reversible | H+ + NADPH + dTDP-4-dehydro-6-deoxy-L-mannose(2-) <=> NADP+ + dTDP-L-rhamnose | cytosol | 1.1.1.133 | unknown gene | -
UDP-3-O-acetylglucosamine deacetylase | H2O + UDP-3-O-(3-hydroxytetradecanoyl)-N-acetylglucosamine => acetate + UDP-3-O-(3-hydroxytetradecanoyl)-D-glucosamine | cytosol | 3.5.1.108 | g.1703.peg.4274 | -
UDP-3-O-(3-hydroxymyristoyl)glucosamine acyltransferase | (R)-3-Hydroxytetradecanoyl-[acyl-carrier protein] + UDP-3-O-(3-hydroxytetradecanoyl)-D-glucosamine => H+ + acyl carrier protein + UDP-2,3-bis(3-hydroxytetradecanoyl)glucosamine | cytosol | 2.3.1.191 | g.1703.peg.2281 | -
Lipid A disaccaride synthase | 2,3-Bis(3-hydroxytetradecanoyl)-beta-D-glucosaminyl 1-phosphate + UDP-2,3-bis(3-hydroxytetradecanoyl)glucosamine => H+ + UDP + Lipid A Disaccharide | cytosol | 2.4.1.182 | g.1703.peg.2477 or g.1703.peg.2078 or g.1703.peg.2247 | -
Tetraacyldisaccharide 4kinase | ATP + Lipid A Disaccharide => H+ + ADP + 2,3,23-Tetrakis(beta-hydroxymyristoyl)-D-glucosaminyl-1,6-beta-D-glucosamine 1,4-bisphosphate | cytosol | 2.7.1.130 | g.1703.peg.3207 or g.1703.peg.3839 | -
UDP-sugar hydrolase | H2O + UDP-2,3-bis(3-hydroxytetradecanoyl)glucosamine => 2 H+ + UMP + 2,3-Bis(3-hydroxytetradecanoyl)-beta-D-glucosaminyl 1-phosphate | cytosol | 3.6.1.45 | g.1703.peg.4265 or g.1703.peg.4604 or g.1703.peg.4488 | -

Subsystem: Lipopolysaccharide biosynthesis